D-Amino acid metabolism - Corynebacterium diphtheriae INCA 402
KEGG pathway cdh00470
Organism: Corynebacterium diphtheriae INCA 402 (Prokaryotes > Bacteria > Actinomycetota > Corynebacterium)
Projected from a reference pathway through KEGG orthologs, so not all of it need apply to this organism.
Class: Metabolism > Metabolism of other amino acids

Reactions:
L-Alanine <=> D-Alanine (R00401, EC 5.1.1.1). Catalysed by alanine racemase: alr (CDB402_0477).
D-Alanine => D-Alanyl-D-alanine. ATP + 2 D-Alanine <=> ADP + Orthophosphate + D-Alanyl-D-alanine (R01150, EC 6.3.2.4). Catalysed by D-alanine-D-alanine ligase: ddl (CDB402_1006).
D-Glutamate => UDP-N-acetylmuramoyl-L-alanyl-D-glutamate. ATP + UDP-N-acetylmuramoyl-L-alanine + D-Glutamate <=> ADP + Orthophosphate + UDP-N-acetylmuramoyl-L-alanyl-D-glutamate (R02783, EC 6.3.2.9). Catalysed by UDP-N-acetylmuramoylalanine--D-glutamate ligase: murD (CDB402_1503).
L-Glutamate <=> D-Glutamate (R00260, EC 5.1.1.3). Catalysed by glutamate racemase: murI (CDB402_1718).
LL-2,6-Diaminoheptanedioate <=> meso-2,6-Diaminoheptanedioate (R02735, EC 5.1.1.7). Catalysed by diaminopimelate epimerase: dapF (CDB402_1352).
meso-2,6-Diaminoheptanedioate => L-Lysine. meso-2,6-Diaminoheptanedioate <=> L-Lysine + CO2 (R00451, EC 4.1.1.20). Catalysed by diaminopimelate decarboxylase: lysA (CDB402_0911).
